One subsystem of pcSecKmarx_NG (edkerk/pcSecYeastSpecies), a genome-scale metabolic model of an organism or community that the file does not name: 21501 reactions and 269 genes (part 70 of 104).
The model file names no subsystems; reactions are grouped by the subsystem or pathway that their identifiers have in BiGG, VMH, KEGG or MetaCyc, so a group may be only a fragment of its pathway.

reaction | equation | compartment | EC | gene rule | PMID
r_1389_5_rvs_complex_formation | KLMA_70459_folding [cell envelope] -> r 1389 5 rvs complex [cytoplasm] | several | - | - | -
r_1703_4_complex_formation | KLMA_70459_folding [cell envelope] -> r 1703 4 complex [cytoplasm] | several | - | - | -
KLMA_70462_Post_translation_PSTA_sec_BIP_NEFS_complex | 13 ATP [cytoplasm] + 13 H2O [cytoplasm] + KLMA 70462 translocate 3 [cytoplasm] -> 13 H+ [cytoplasm] + 13 ADP [cytoplasm] + 13 phosphate [cytoplasm] + KLMA_70462 [endoplasmic reticulum] | several | - | - | -
KLMA_70462_Survaliancecplx formation of misfoled protein_Yos9p_Hrd1p_Hrd3p | 8 Ubiquitin for Transfer [cytoplasm] + KLMA_70462_misf_G5 [endoplasmic reticulum] -> 8 Ubiquitin [cytoplasm] + KLMA 70462 misf G6 [cytoplasm] | several | - | - | -
KLMA 70462 mature LDSV Arf1p Sec3p Sec5p Sec6p Sec8p Sec10p Sec15p Exo70p Exo84p Sec4p Chc1p Clc1p | H2O [cytoplasm] + GTP [cytoplasm] + KLMA 70462 mature[Golgi] [Golgi] -> H+ [cytoplasm] + phosphate [cytoplasm] + GDP [cytoplasm] + KLMA_70462_folding [cell envelope] | several | - | - | -
r_1320_4_complex_formation | KLMA_70462_folding [cell envelope] -> r 1320 4 complex [cytoplasm] | several | - | - | -
r_1329_4_complex_formation | KLMA_70462_folding [cell envelope] -> r 1329 4 complex [cytoplasm] | several | - | - | -
r_1351_4_complex_formation | KLMA_70462_folding [cell envelope] -> r 1351 4 complex [cytoplasm] | several | - | - | -
r_1386_4_complex_formation | KLMA_70462_folding [cell envelope] -> r 1386 4 complex [cytoplasm] | several | - | - | -
r_1387_4_complex_formation | KLMA_70462_folding [cell envelope] -> r 1387 4 complex [cytoplasm] | several | - | - | -
KLMA_80005 Signal peptidase | H2O [cytoplasm] + KLMA 80005 translocate 3 [cytoplasm] -> KLMA_80005 [endoplasmic reticulum] + KLMA_80005_sp [endoplasmic reticulum] | several | - | - | -
KLMA_80005_ERNG_NG_OSTC_complex ER N-glycosylation | Glucose(3)Mannose(9)GlucoseNAc(2)-PP-dolichol [endoplasmic reticulum] + KLMA_80005 [endoplasmic reticulum] -> dolichyl phosphate[endoplasmic reticulum] + KLMA_80005_G3M9 [endoplasmic reticulum] | several | - | - | -
KLMA_80005_export sp to cytosol | KLMA_80005_sp [endoplasmic reticulum] -> KLMA 80005 sp [cytoplasm] | several | - | - | -
KLMA_80005_M9_Survaliancecplx formation of misfoled protein_Yos9p_Hrd1p_Hrd3p | 8 Ubiquitin for Transfer [cytoplasm] + KLMA_80005_M9_misf_G5 [endoplasmic reticulum] -> 8 Ubiquitin [cytoplasm] + KLMA 80005 M9 misf G6 [cytoplasm] | several | - | - | -
KLMA 80005 M9 ERAD sec Dsk2p Rad23p Png1p Uba1p complex | KLMA 80005 M9 misf G6 [cytoplasm] -> 2 N-acetyl-alpha-D-glucosamine 1-phosphate [cytoplasm] + 7 D-mannose [endoplasmic reticulum] + KLMA 80005 misfolding [cytoplasm] | several | - | - | -
KLMA 80005 M8 GNG M3GNA4G2S2 mature LDSV Arf1p Sec3p Sec5p Sec6p Sec8p Sec10p Sec15p Exo70p Exo84p Sec4p Chc1p Clc1p | H2O [cytoplasm] + GTP [cytoplasm] + KLMA 80005 M8 GNG M3GNA4G2S2 mature[Golgi] [Golgi] -> H+ [cytoplasm] + phosphate [cytoplasm] + GDP [cytoplasm] + KLMA_80005_folding [cell envelope] | several | - | - | -
r_1321_17_fwd_complex_formation | KLMA_80005_folding [cell envelope] -> r 1321 17 fwd complex [cytoplasm] | several | - | - | -
r_1321_17_rvs_complex_formation | KLMA_80005_folding [cell envelope] -> r 1321 17 rvs complex [cytoplasm] | several | - | - | -
r_1323_17_fwd_complex_formation | KLMA_80005_folding [cell envelope] -> r 1323 17 fwd complex [cytoplasm] | several | - | - | -
r_1323_17_rvs_complex_formation | KLMA_80005_folding [cell envelope] -> r 1323 17 rvs complex [cytoplasm] | several | - | - | -
r_1324_17_fwd_complex_formation | KLMA_80005_folding [cell envelope] -> r 1324 17 fwd complex [cytoplasm] | several | - | - | -
r_1324_17_rvs_complex_formation | KLMA_80005_folding [cell envelope] -> r 1324 17 rvs complex [cytoplasm] | several | - | - | -
r_1331_17_fwd_complex_formation | KLMA_80005_folding [cell envelope] -> r 1331 17 fwd complex [cytoplasm] | several | - | - | -
r_1331_17_rvs_complex_formation | KLMA_80005_folding [cell envelope] -> r 1331 17 rvs complex [cytoplasm] | several | - | - | -
r_1334_17_fwd_complex_formation | KLMA_80005_folding [cell envelope] -> r 1334 17 fwd complex [cytoplasm] | several | - | - | -
r_1334_17_rvs_complex_formation | KLMA_80005_folding [cell envelope] -> r 1334 17 rvs complex [cytoplasm] | several | - | - | -
r_1335_17_fwd_complex_formation | KLMA_80005_folding [cell envelope] -> r 1335 17 fwd complex [cytoplasm] | several | - | - | -
r_1335_17_rvs_complex_formation | KLMA_80005_folding [cell envelope] -> r 1335 17 rvs complex [cytoplasm] | several | - | - | -
r_1336_17_fwd_complex_formation | KLMA_80005_folding [cell envelope] -> r 1336 17 fwd complex [cytoplasm] | several | - | - | -
r_1336_17_rvs_complex_formation | KLMA_80005_folding [cell envelope] -> r 1336 17 rvs complex [cytoplasm] | several | - | - | -
r_1337_17_fwd_complex_formation | KLMA_80005_folding [cell envelope] -> r 1337 17 fwd complex [cytoplasm] | several | - | - | -
r_1337_17_rvs_complex_formation | KLMA_80005_folding [cell envelope] -> r 1337 17 rvs complex [cytoplasm] | several | - | - | -
r_1338_17_fwd_complex_formation | KLMA_80005_folding [cell envelope] -> r 1338 17 fwd complex [cytoplasm] | several | - | - | -
r_1338_17_rvs_complex_formation | KLMA_80005_folding [cell envelope] -> r 1338 17 rvs complex [cytoplasm] | several | - | - | -
r_1339_17_fwd_complex_formation | KLMA_80005_folding [cell envelope] -> r 1339 17 fwd complex [cytoplasm] | several | - | - | -
r_1339_17_rvs_complex_formation | KLMA_80005_folding [cell envelope] -> r 1339 17 rvs complex [cytoplasm] | several | - | - | -
r_1343_17_fwd_complex_formation | KLMA_80005_folding [cell envelope] -> r 1343 17 fwd complex [cytoplasm] | several | - | - | -
r_1343_17_rvs_complex_formation | KLMA_80005_folding [cell envelope] -> r 1343 17 rvs complex [cytoplasm] | several | - | - | -
r_1344_17_fwd_complex_formation | KLMA_80005_folding [cell envelope] -> r 1344 17 fwd complex [cytoplasm] | several | - | - | -
r_1344_17_rvs_complex_formation | KLMA_80005_folding [cell envelope] -> r 1344 17 rvs complex [cytoplasm] | several | - | - | -
r_1350_17_fwd_complex_formation | KLMA_80005_folding [cell envelope] -> r 1350 17 fwd complex [cytoplasm] | several | - | - | -
r_1350_17_rvs_complex_formation | KLMA_80005_folding [cell envelope] -> r 1350 17 rvs complex [cytoplasm] | several | - | - | -
r_1355_17_fwd_complex_formation | KLMA_80005_folding [cell envelope] -> r 1355 17 fwd complex [cytoplasm] | several | - | - | -
r_1355_17_rvs_complex_formation | KLMA_80005_folding [cell envelope] -> r 1355 17 rvs complex [cytoplasm] | several | - | - | -
r_1380_15_fwd_complex_formation | KLMA_80005_folding [cell envelope] -> r 1380 15 fwd complex [cytoplasm] | several | - | - | -
r_1380_15_rvs_complex_formation | KLMA_80005_folding [cell envelope] -> r 1380 15 rvs complex [cytoplasm] | several | - | - | -
r_1381_15_fwd_complex_formation | KLMA_80005_folding [cell envelope] -> r 1381 15 fwd complex [cytoplasm] | several | - | - | -
r_1381_15_rvs_complex_formation | KLMA_80005_folding [cell envelope] -> r 1381 15 rvs complex [cytoplasm] | several | - | - | -
r_1382_18_fwd_complex_formation | KLMA_80005_folding [cell envelope] -> r 1382 18 fwd complex [cytoplasm] | several | - | - | -
r_1382_18_rvs_complex_formation | KLMA_80005_folding [cell envelope] -> r 1382 18 rvs complex [cytoplasm] | several | - | - | -
r_1390_17_fwd_complex_formation | KLMA_80005_folding [cell envelope] -> r 1390 17 fwd complex [cytoplasm] | several | - | - | -
r_1390_17_rvs_complex_formation | KLMA_80005_folding [cell envelope] -> r 1390 17 rvs complex [cytoplasm] | several | - | - | -
r_1398_17_fwd_complex_formation | KLMA_80005_folding [cell envelope] -> r 1398 17 fwd complex [cytoplasm] | several | - | - | -
r_1398_17_rvs_complex_formation | KLMA_80005_folding [cell envelope] -> r 1398 17 rvs complex [cytoplasm] | several | - | - | -
r_1562_17_fwd_complex_formation | KLMA_80005_folding [cell envelope] -> r 1562 17 fwd complex [cytoplasm] | several | - | - | -
r_1562_17_rvs_complex_formation | KLMA_80005_folding [cell envelope] -> r 1562 17 rvs complex [cytoplasm] | several | - | - | -
r_1568_17_fwd_complex_formation | KLMA_80005_folding [cell envelope] -> r 1568 17 fwd complex [cytoplasm] | several | - | - | -
r_1568_17_rvs_complex_formation | KLMA_80005_folding [cell envelope] -> r 1568 17 rvs complex [cytoplasm] | several | - | - | -
r_1569_17_fwd_complex_formation | KLMA_80005_folding [cell envelope] -> r 1569 17 fwd complex [cytoplasm] | several | - | - | -
r_1569_17_rvs_complex_formation | KLMA_80005_folding [cell envelope] -> r 1569 17 rvs complex [cytoplasm] | several | - | - | -
r_1585_17_fwd_complex_formation | KLMA_80005_folding [cell envelope] -> r 1585 17 fwd complex [cytoplasm] | several | - | - | -
r_1585_17_rvs_complex_formation | KLMA_80005_folding [cell envelope] -> r 1585 17 rvs complex [cytoplasm] | several | - | - | -
r_1586_17_fwd_complex_formation | KLMA_80005_folding [cell envelope] -> r 1586 17 fwd complex [cytoplasm] | several | - | - | -
r_1586_17_rvs_complex_formation | KLMA_80005_folding [cell envelope] -> r 1586 17 rvs complex [cytoplasm] | several | - | - | -
r_1588_17_fwd_complex_formation | KLMA_80005_folding [cell envelope] -> r 1588 17 fwd complex [cytoplasm] | several | - | - | -
r_1588_17_rvs_complex_formation | KLMA_80005_folding [cell envelope] -> r 1588 17 rvs complex [cytoplasm] | several | - | - | -
KLMA_80006_Post_translation_PSTA_sec_BIP_NEFS_complex | 14 ATP [cytoplasm] + 14 H2O [cytoplasm] + KLMA 80006 translocate 3 [cytoplasm] -> 14 H+ [cytoplasm] + 14 ADP [cytoplasm] + 14 phosphate [cytoplasm] + KLMA_80006 [endoplasmic reticulum] | several | - | - | -
KLMA_80006_Survaliancecplx formation of misfoled protein_Yos9p_Hrd1p_Hrd3p | 8 Ubiquitin for Transfer [cytoplasm] + KLMA_80006_misf_G5 [endoplasmic reticulum] -> 8 Ubiquitin [cytoplasm] + KLMA 80006 misf G6 [cytoplasm] | several | - | - | -
KLMA 80006 mature LDSV Arf1p Sec3p Sec5p Sec6p Sec8p Sec10p Sec15p Exo70p Exo84p Sec4p Chc1p Clc1p | H2O [cytoplasm] + GTP [cytoplasm] + KLMA 80006 mature[Golgi] [Golgi] -> H+ [cytoplasm] + phosphate [cytoplasm] + GDP [cytoplasm] + KLMA_80006_folding [cell envelope] | several | - | - | -
r_1318_28_complex_formation | KLMA_80006_folding [cell envelope] -> r 1318 28 complex [cytoplasm] | several | - | - | -
r_1319_28_fwd_complex_formation | KLMA_80006_folding [cell envelope] -> r 1319 28 fwd complex [cytoplasm] | several | - | - | -
r_1319_28_rvs_complex_formation | KLMA_80006_folding [cell envelope] -> r 1319 28 rvs complex [cytoplasm] | several | - | - | -
r_1327_28_complex_formation | KLMA_80006_folding [cell envelope] -> r 1327 28 complex [cytoplasm] | several | - | - | -
r_1330_28_complex_formation | KLMA_80006_folding [cell envelope] -> r 1330 28 complex [cytoplasm] | several | - | - | -
r_1332_23_complex_formation | KLMA_80006_folding [cell envelope] -> r 1332 23 complex [cytoplasm] | several | - | - | -
r_1342_28_complex_formation | KLMA_80006_folding [cell envelope] -> r 1342 28 complex [cytoplasm] | several | - | - | -
r_1345_22_complex_formation | KLMA_80006_folding [cell envelope] -> r 1345 22 complex [cytoplasm] | several | - | - | -
r_1354_29_complex_formation | KLMA_80006_folding [cell envelope] -> r 1354 29 complex [cytoplasm] | several | - | - | -
r_1356_27_complex_formation | KLMA_80006_folding [cell envelope] -> r 1356 27 complex [cytoplasm] | several | - | - | -
r_1357_30_complex_formation | KLMA_80006_folding [cell envelope] -> r 1357 30 complex [cytoplasm] | several | - | - | -
r_1361_29_complex_formation | KLMA_80006_folding [cell envelope] -> r 1361 29 complex [cytoplasm] | several | - | - | -
r_1363_30_complex_formation | KLMA_80006_folding [cell envelope] -> r 1363 30 complex [cytoplasm] | several | - | - | -
r_1364_28_complex_formation | KLMA_80006_folding [cell envelope] -> r 1364 28 complex [cytoplasm] | several | - | - | -
r_1365_32_complex_formation | KLMA_80006_folding [cell envelope] -> r 1365 32 complex [cytoplasm] | several | - | - | -
r_1367_30_complex_formation | KLMA_80006_folding [cell envelope] -> r 1367 30 complex [cytoplasm] | several | - | - | -
r_1368_28_complex_formation | KLMA_80006_folding [cell envelope] -> r 1368 28 complex [cytoplasm] | several | - | - | -
r_1369_29_complex_formation | KLMA_80006_folding [cell envelope] -> r 1369 29 complex [cytoplasm] | several | - | - | -
r_1371_29_complex_formation | KLMA_80006_folding [cell envelope] -> r 1371 29 complex [cytoplasm] | several | - | - | -
r_1373_29_complex_formation | KLMA_80006_folding [cell envelope] -> r 1373 29 complex [cytoplasm] | several | - | - | -
r_1374_28_complex_formation | KLMA_80006_folding [cell envelope] -> r 1374 28 complex [cytoplasm] | several | - | - | -
r_1375_29_complex_formation | KLMA_80006_folding [cell envelope] -> r 1375 29 complex [cytoplasm] | several | - | - | -
r_1376_28_complex_formation | KLMA_80006_folding [cell envelope] -> r 1376 28 complex [cytoplasm] | several | - | - | -
r_1377_30_complex_formation | KLMA_80006_folding [cell envelope] -> r 1377 30 complex [cytoplasm] | several | - | - | -
r_1378_30_complex_formation | KLMA_80006_folding [cell envelope] -> r 1378 30 complex [cytoplasm] | several | - | - | -
r_1379_29_complex_formation | KLMA_80006_folding [cell envelope] -> r 1379 29 complex [cytoplasm] | several | - | - | -
r_1394_11_fwd_complex_formation | KLMA_80006_folding [cell envelope] -> r 1394 11 fwd complex [cytoplasm] | several | - | - | -
r_1394_11_rvs_complex_formation | KLMA_80006_folding [cell envelope] -> r 1394 11 rvs complex [cytoplasm] | several | - | - | -
r_1401_28_complex_formation | KLMA_80006_folding [cell envelope] -> r 1401 28 complex [cytoplasm] | several | - | - | -
r_1402_28_complex_formation | KLMA_80006_folding [cell envelope] -> r 1402 28 complex [cytoplasm] | several | - | - | -
r_1403_28_complex_formation | KLMA_80006_folding [cell envelope] -> r 1403 28 complex [cytoplasm] | several | - | - | -
r_1559_28_complex_formation | KLMA_80006_folding [cell envelope] -> r 1559 28 complex [cytoplasm] | several | - | - | -
r_1560_28_complex_formation | KLMA_80006_folding [cell envelope] -> r 1560 28 complex [cytoplasm] | several | - | - | -
KLMA_80007_Post_translation_PSTA_sec_BIP_NEFS_complex | 14 ATP [cytoplasm] + 14 H2O [cytoplasm] + KLMA 80007 translocate 3 [cytoplasm] -> 14 H+ [cytoplasm] + 14 ADP [cytoplasm] + 14 phosphate [cytoplasm] + KLMA_80007 [endoplasmic reticulum] | several | - | - | -
KLMA_80007_Survaliancecplx formation of misfoled protein_Yos9p_Hrd1p_Hrd3p | 8 Ubiquitin for Transfer [cytoplasm] + KLMA_80007_misf_G5 [endoplasmic reticulum] -> 8 Ubiquitin [cytoplasm] + KLMA 80007 misf G6 [cytoplasm] | several | - | - | -
KLMA 80007 mature LDSV Arf1p Sec3p Sec5p Sec6p Sec8p Sec10p Sec15p Exo70p Exo84p Sec4p Chc1p Clc1p | H2O [cytoplasm] + GTP [cytoplasm] + KLMA 80007 mature[Golgi] [Golgi] -> H+ [cytoplasm] + phosphate [cytoplasm] + GDP [cytoplasm] + KLMA_80007_folding [cell envelope] | several | - | - | -
r_1318_29_complex_formation | KLMA_80007_folding [cell envelope] -> r 1318 29 complex [cytoplasm] | several | - | - | -
r_1319_29_fwd_complex_formation | KLMA_80007_folding [cell envelope] -> r 1319 29 fwd complex [cytoplasm] | several | - | - | -
r_1319_29_rvs_complex_formation | KLMA_80007_folding [cell envelope] -> r 1319 29 rvs complex [cytoplasm] | several | - | - | -
r_1327_29_complex_formation | KLMA_80007_folding [cell envelope] -> r 1327 29 complex [cytoplasm] | several | - | - | -
r_1330_29_complex_formation | KLMA_80007_folding [cell envelope] -> r 1330 29 complex [cytoplasm] | several | - | - | -
r_1332_24_complex_formation | KLMA_80007_folding [cell envelope] -> r 1332 24 complex [cytoplasm] | several | - | - | -
r_1342_29_complex_formation | KLMA_80007_folding [cell envelope] -> r 1342 29 complex [cytoplasm] | several | - | - | -
r_1345_23_complex_formation | KLMA_80007_folding [cell envelope] -> r 1345 23 complex [cytoplasm] | several | - | - | -
r_1354_30_complex_formation | KLMA_80007_folding [cell envelope] -> r 1354 30 complex [cytoplasm] | several | - | - | -
r_1356_28_complex_formation | KLMA_80007_folding [cell envelope] -> r 1356 28 complex [cytoplasm] | several | - | - | -
r_1357_31_complex_formation | KLMA_80007_folding [cell envelope] -> r 1357 31 complex [cytoplasm] | several | - | - | -
r_1361_30_complex_formation | KLMA_80007_folding [cell envelope] -> r 1361 30 complex [cytoplasm] | several | - | - | -
r_1363_31_complex_formation | KLMA_80007_folding [cell envelope] -> r 1363 31 complex [cytoplasm] | several | - | - | -
r_1364_29_complex_formation | KLMA_80007_folding [cell envelope] -> r 1364 29 complex [cytoplasm] | several | - | - | -
r_1365_33_complex_formation | KLMA_80007_folding [cell envelope] -> r 1365 33 complex [cytoplasm] | several | - | - | -
r_1367_31_complex_formation | KLMA_80007_folding [cell envelope] -> r 1367 31 complex [cytoplasm] | several | - | - | -
r_1368_29_complex_formation | KLMA_80007_folding [cell envelope] -> r 1368 29 complex [cytoplasm] | several | - | - | -
r_1369_30_complex_formation | KLMA_80007_folding [cell envelope] -> r 1369 30 complex [cytoplasm] | several | - | - | -
r_1371_30_complex_formation | KLMA_80007_folding [cell envelope] -> r 1371 30 complex [cytoplasm] | several | - | - | -
r_1373_30_complex_formation | KLMA_80007_folding [cell envelope] -> r 1373 30 complex [cytoplasm] | several | - | - | -
r_1374_29_complex_formation | KLMA_80007_folding [cell envelope] -> r 1374 29 complex [cytoplasm] | several | - | - | -
r_1375_30_complex_formation | KLMA_80007_folding [cell envelope] -> r 1375 30 complex [cytoplasm] | several | - | - | -
r_1376_29_complex_formation | KLMA_80007_folding [cell envelope] -> r 1376 29 complex [cytoplasm] | several | - | - | -
r_1377_31_complex_formation | KLMA_80007_folding [cell envelope] -> r 1377 31 complex [cytoplasm] | several | - | - | -
r_1378_31_complex_formation | KLMA_80007_folding [cell envelope] -> r 1378 31 complex [cytoplasm] | several | - | - | -
r_1379_30_complex_formation | KLMA_80007_folding [cell envelope] -> r 1379 30 complex [cytoplasm] | several | - | - | -
r_1394_12_fwd_complex_formation | KLMA_80007_folding [cell envelope] -> r 1394 12 fwd complex [cytoplasm] | several | - | - | -
r_1394_12_rvs_complex_formation | KLMA_80007_folding [cell envelope] -> r 1394 12 rvs complex [cytoplasm] | several | - | - | -
r_1401_29_complex_formation | KLMA_80007_folding [cell envelope] -> r 1401 29 complex [cytoplasm] | several | - | - | -
r_1402_29_complex_formation | KLMA_80007_folding [cell envelope] -> r 1402 29 complex [cytoplasm] | several | - | - | -
r_1403_29_complex_formation | KLMA_80007_folding [cell envelope] -> r 1403 29 complex [cytoplasm] | several | - | - | -
r_1559_29_complex_formation | KLMA_80007_folding [cell envelope] -> r 1559 29 complex [cytoplasm] | several | - | - | -
r_1560_29_complex_formation | KLMA_80007_folding [cell envelope] -> r 1560 29 complex [cytoplasm] | several | - | - | -
KLMA_80015 Signal peptidase | H2O [cytoplasm] + KLMA 80015 translocate 3 [cytoplasm] -> KLMA_80015 [endoplasmic reticulum] + KLMA_80015_sp [endoplasmic reticulum] | several | - | - | -
KLMA_80015_ERNG_NG_OSTC_complex ER N-glycosylation | 3 Glucose(3)Mannose(9)GlucoseNAc(2)-PP-dolichol [endoplasmic reticulum] + KLMA_80015 [endoplasmic reticulum] -> 3 dolichyl phosphate[endoplasmic reticulum] + KLMA_80015_G3M9 [endoplasmic reticulum] | several | - | - | -
KLMA_80015_export sp to cytosol | KLMA_80015_sp [endoplasmic reticulum] -> KLMA 80015 sp [cytoplasm] | several | - | - | -
KLMA_80015_M9_Survaliancecplx formation of misfoled protein_Yos9p_Hrd1p_Hrd3p | 8 Ubiquitin for Transfer [cytoplasm] + KLMA_80015_M9_misf_G5 [endoplasmic reticulum] -> 8 Ubiquitin [cytoplasm] + KLMA 80015 M9 misf G6 [cytoplasm] | several | - | - | -
KLMA 80015 M9 ERAD sec Dsk2p Rad23p Png1p Uba1p complex | KLMA 80015 M9 misf G6 [cytoplasm] -> 6 N-acetyl-alpha-D-glucosamine 1-phosphate [cytoplasm] + 21 D-mannose [endoplasmic reticulum] + KLMA 80015 misfolding [cytoplasm] | several | - | - | -
KLMA 80015 M8 GNG M3GNA4G2S2 mature LDSV Arf1p Sec3p Sec5p Sec6p Sec8p Sec10p Sec15p Exo70p Exo84p Sec4p Chc1p Clc1p | H2O [cytoplasm] + GTP [cytoplasm] + KLMA 80015 M8 GNG M3GNA4G2S2 mature[Golgi] [Golgi] -> H+ [cytoplasm] + phosphate [cytoplasm] + GDP [cytoplasm] + KLMA_80015_folding [cell envelope] | several | - | - | -
r_1394_9_fwd_complex_formation | KLMA_80015_folding [cell envelope] -> r 1394 9 fwd complex [cytoplasm] | several | - | - | -
r_1394_9_rvs_complex_formation | KLMA_80015_folding [cell envelope] -> r 1394 9 rvs complex [cytoplasm] | several | - | - | -
r_1396_5_complex_formation | KLMA_80015_folding [cell envelope] -> r 1396 5 complex [cytoplasm] | several | - | - | -
r_1404_5_complex_formation | KLMA_80015_folding [cell envelope] -> r 1404 5 complex [cytoplasm] | several | - | - | -
KLMA_80021_Post_translation_PSTA_sec_BIP_NEFS_complex | 20 ATP [cytoplasm] + 20 H2O [cytoplasm] + KLMA 80021 translocate 3 [cytoplasm] -> 20 H+ [cytoplasm] + 20 ADP [cytoplasm] + 20 phosphate [cytoplasm] + KLMA_80021 [endoplasmic reticulum] | several | - | - | -
KLMA_80021_Survaliancecplx formation of misfoled protein_Yos9p_Hrd1p_Hrd3p | 8 Ubiquitin for Transfer [cytoplasm] + KLMA_80021_misf_G5 [endoplasmic reticulum] -> 8 Ubiquitin [cytoplasm] + KLMA 80021 misf G6 [cytoplasm] | several | - | - | -
KLMA 80021 mature LDSV Arf1p Sec3p Sec5p Sec6p Sec8p Sec10p Sec15p Exo70p Exo84p Sec4p Chc1p Clc1p | H2O [cytoplasm] + GTP [cytoplasm] + KLMA 80021 mature[Golgi] [Golgi] -> H+ [cytoplasm] + phosphate [cytoplasm] + GDP [cytoplasm] + KLMA_80021_folding [cell envelope] | several | - | - | -
r_1218_2_complex_formation | KLMA_80021_folding [cell envelope] -> r 1218 2 complex [cytoplasm] | several | - | - | -
r_1241_3_complex_formation | KLMA_80021_folding [cell envelope] -> r 1241 3 complex [cytoplasm] | several | - | - | -
r_1243_4_complex_formation | KLMA_80021_folding [cell envelope] -> r 1243 4 complex [cytoplasm] | several | - | - | -
r_1256_5_complex_formation | KLMA_80021_folding [cell envelope] -> r 1256 5 complex [cytoplasm] | several | - | - | -
r_1296_2_complex_formation | KLMA_80021_folding [cell envelope] -> r 1296 2 complex [cytoplasm] | several | - | - | -
r_1297_4_complex_formation | KLMA_80021_folding [cell envelope] -> r 1297 4 complex [cytoplasm] | several | - | - | -
Importing KLMA_80028 into m | KLMA 80028 peptide [cytoplasm] -> KLMA 80028 peptide [mitochondrion] | several | - | - | -
export KLMA_80028 subunit from m | KLMA 80028 subunit [mitochondrion] -> KLMA 80028 subunit [cytoplasm] | several | - | - | -
KLMA_80037 Signal peptidase | H2O [cytoplasm] + KLMA 80037 translocate 3 [cytoplasm] -> KLMA_80037 [endoplasmic reticulum] + KLMA_80037_sp [endoplasmic reticulum] | several | - | - | -
KLMA_80037_OG_EROG_Pmt2p_Pmt5p_Pmt1p_Pmt6p_Pmt4p_Pmt3p_complex ER O-glycosylation | 2 dolichyl D-mannosyl phosphate [endoplasmic reticulum] + KLMA_80037 [endoplasmic reticulum] -> 2 dolichyl phosphate[endoplasmic reticulum] + KLMA_80037_OG_M1 [endoplasmic reticulum] | several | - | - | -
KLMA_80037_OG_M1_ERNG_NG_OSTC_complex ER N-glycosylation | 5 Glucose(3)Mannose(9)GlucoseNAc(2)-PP-dolichol [endoplasmic reticulum] + KLMA_80037_OG_M1 [endoplasmic reticulum] -> 5 dolichyl phosphate[endoplasmic reticulum] + KLMA_80037_OG_M1_G3M9 [endoplasmic reticulum] | several | - | - | -
KLMA_80037_export sp to cytosol | KLMA_80037_sp [endoplasmic reticulum] -> KLMA 80037 sp [cytoplasm] | several | - | - | -
KLMA 80037 OG M1 M9 ERADM sec Sbh1p Sss1p Ssh1p Cdc48p Ubx2p Ufd1p Npl4p complex | 8 Ubiquitin for Transfer [cytoplasm] + KLMA_80037_OG_M1_M9_misf_G5 [endoplasmic reticulum] -> 8 Ubiquitin [cytoplasm] + KLMA 80037 OG M1 M9 misf G6 [cytoplasm] | several | - | - | -
KLMA 80037 OG M1 M9 ERAD sec Dsk2p Rad23p Png1p Uba1p complex | KLMA 80037 OG M1 M9 misf G6 [cytoplasm] -> 10 N-acetyl-alpha-D-glucosamine 1-phosphate [cytoplasm] + 37 D-mannose [endoplasmic reticulum] + KLMA 80037 misfolding [cytoplasm] | several | - | - | -
KLMA 80037 OG M1 M8 GNG M3GNA4G2S2 GOG G2 mature GLER COPI formation Arf1p Gea1p Gea2p Rer1p Erd2p Cop1p Sec26p Sec27p Sec21p Ret2p Sec28p Ret3p | 2 H2O [cytoplasm] + 2 GTP [cytoplasm] + KLMA 80037 OG M1 M8 GNG M3GNA4G2S2 GOG G2 mature[Golgi] [Golgi] -> 2 H+ [cytoplasm] + 2 phosphate [cytoplasm] + 2 GDP [cytoplasm] + KLMA 80037 OG M1 M8 GNG M3GNA4G2S2 GOG G2 mature COPI G1 [cytoplasm] | several | - | - | -
KLMA 80037 OG M1 M8 GNG M3GNA4G2S2 GOG G2 mature GLER COPI uncoating and fission Rer1p Ret2p Cop1p Sec27p Sec21p Bet1p | KLMA 80037 OG M1 M8 GNG M3GNA4G2S2 GOG G2 mature COPI G1 [cytoplasm] -> KLMA_80037_mature [endoplasmic reticulum] | several | - | - | -
KLMA_80037_OG_M1_M8_GNG_M3GNA4G2S2_GOG_G2_mature_GLER3_final demand | KLMA_80037_mature [endoplasmic reticulum] -> KLMA_80037_folding [endoplasmic reticulum membrane] | several | - | - | -
r_0866_fwd_complex_formation | KLMA_80037_folding [endoplasmic reticulum membrane] -> r 0866 fwd complex [cytoplasm] | several | - | - | -
r_0866_rvs_complex_formation | KLMA_80037_folding [endoplasmic reticulum membrane] -> r 0866 rvs complex [cytoplasm] | several | - | - | -
KLMA_80045 Signal peptidase | H2O [cytoplasm] + KLMA 80045 translocate 3 [cytoplasm] -> KLMA_80045 [endoplasmic reticulum] + KLMA_80045_sp [endoplasmic reticulum] | several | - | - | -
KLMA_80045_export sp to cytosol | KLMA_80045_sp [endoplasmic reticulum] -> KLMA 80045 sp [cytoplasm] | several | - | - | -
KLMA_80045_Survaliancecplx formation of misfoled protein_Yos9p_Hrd1p_Hrd3p | 8 Ubiquitin for Transfer [cytoplasm] + KLMA_80045_misf_G5 [endoplasmic reticulum] -> 8 Ubiquitin [cytoplasm] + KLMA 80045 misf G6 [cytoplasm] | several | - | - | -
KLMA 80045 mature GLER COPI formation Arf1p Gea1p Gea2p Rer1p Erd2p Cop1p Sec26p Sec27p Sec21p Ret2p Sec28p Ret3p | 2 H2O [cytoplasm] + 2 GTP [cytoplasm] + KLMA 80045 mature[Golgi] [Golgi] -> 2 H+ [cytoplasm] + 2 phosphate [cytoplasm] + 2 GDP [cytoplasm] + KLMA 80045 mature COPI G1 [cytoplasm] | several | - | - | -
KLMA 80045 mature GLER COPI uncoating and fission Rer1p Ret2p Cop1p Sec27p Sec21p Bet1p | KLMA 80045 mature COPI G1 [cytoplasm] -> KLMA_80045_mature [endoplasmic reticulum] | several | - | - | -
KLMA_80049 Signal peptidase | H2O [cytoplasm] + KLMA 80049 translocate 3 [cytoplasm] -> KLMA_80049 [endoplasmic reticulum] + KLMA_80049_sp [endoplasmic reticulum] | several | - | - | -
KLMA_80049_ERNG_NG_OSTC_complex ER N-glycosylation | 3 Glucose(3)Mannose(9)GlucoseNAc(2)-PP-dolichol [endoplasmic reticulum] + KLMA_80049 [endoplasmic reticulum] -> 3 dolichyl phosphate[endoplasmic reticulum] + KLMA_80049_G3M9 [endoplasmic reticulum] | several | - | - | -
KLMA_80049_export sp to cytosol | KLMA_80049_sp [endoplasmic reticulum] -> KLMA 80049 sp [cytoplasm] | several | - | - | -
KLMA 80049 M9 ERADM sec Sbh1p Sss1p Ssh1p Cdc48p Ubx2p Ufd1p Npl4p complex | 8 Ubiquitin for Transfer [cytoplasm] + KLMA_80049_M9_misf_G5 [endoplasmic reticulum] -> 8 Ubiquitin [cytoplasm] + KLMA 80049 M9 misf G6 [cytoplasm] | several | - | - | -
KLMA 80049 M9 ERAD sec Dsk2p Rad23p Png1p Uba1p complex | KLMA 80049 M9 misf G6 [cytoplasm] -> 6 N-acetyl-alpha-D-glucosamine 1-phosphate [cytoplasm] + 21 D-mannose [endoplasmic reticulum] + KLMA 80049 misfolding [cytoplasm] | several | - | - | -
KLMA 80049 M8 GNG M3GNA4G2S2 mature GLER COPI formation Arf1p Gea1p Gea2p Rer1p Erd2p Cop1p Sec26p Sec27p Sec21p Ret2p Sec28p Ret3p | 2 H2O [cytoplasm] + 2 GTP [cytoplasm] + KLMA 80049 M8 GNG M3GNA4G2S2 mature[Golgi] [Golgi] -> 2 H+ [cytoplasm] + 2 phosphate [cytoplasm] + 2 GDP [cytoplasm] + KLMA 80049 M8 GNG M3GNA4G2S2 mature COPI G1 [cytoplasm] | several | - | - | -
KLMA 80049 M8 GNG M3GNA4G2S2 mature GLER COPI uncoating and fission Rer1p Ret2p Cop1p Sec27p Sec21p Bet1p | KLMA 80049 M8 GNG M3GNA4G2S2 mature COPI G1 [cytoplasm] -> KLMA_80049_mature [endoplasmic reticulum] | several | - | - | -
KLMA_80054_Post_translation_PSTA_sec_BIP_NEFS_complex | 14 ATP [cytoplasm] + 14 H2O [cytoplasm] + KLMA 80054 translocate 3 [cytoplasm] -> 14 H+ [cytoplasm] + 14 ADP [cytoplasm] + 14 phosphate [cytoplasm] + KLMA_80054 [endoplasmic reticulum] | several | - | - | -
KLMA_80054_Survaliancecplx formation of misfoled protein_Yos9p_Hrd1p_Hrd3p | 8 Ubiquitin for Transfer [cytoplasm] + KLMA_80054_misf_G5 [endoplasmic reticulum] -> 8 Ubiquitin [cytoplasm] + KLMA 80054 misf G6 [cytoplasm] | several | - | - | -
KLMA 80054 mature LDSV Arf1p Sec3p Sec5p Sec6p Sec8p Sec10p Sec15p Exo70p Exo84p Sec4p Chc1p Clc1p | H2O [cytoplasm] + GTP [cytoplasm] + KLMA 80054 mature[Golgi] [Golgi] -> H+ [cytoplasm] + phosphate [cytoplasm] + GDP [cytoplasm] + KLMA_80054_folding [cell envelope] | several | - | - | -
r_1318_16_complex_formation | KLMA_80054_folding [cell envelope] -> r 1318 16 complex [cytoplasm] | several | - | - | -
r_1319_16_fwd_complex_formation | KLMA_80054_folding [cell envelope] -> r 1319 16 fwd complex [cytoplasm] | several | - | - | -
r_1319_16_rvs_complex_formation | KLMA_80054_folding [cell envelope] -> r 1319 16 rvs complex [cytoplasm] | several | - | - | -
r_1322_8_complex_formation | KLMA_80054_folding [cell envelope] -> r 1322 8 complex [cytoplasm] | several | - | - | -
r_1327_16_complex_formation | KLMA_80054_folding [cell envelope] -> r 1327 16 complex [cytoplasm] | several | - | - | -
r_1330_16_complex_formation | KLMA_80054_folding [cell envelope] -> r 1330 16 complex [cytoplasm] | several | - | - | -
r_1332_11_complex_formation | KLMA_80054_folding [cell envelope] -> r 1332 11 complex [cytoplasm] | several | - | - | -
r_1340_8_complex_formation | KLMA_80054_folding [cell envelope] -> r 1340 8 complex [cytoplasm] | several | - | - | -
r_1342_16_complex_formation | KLMA_80054_folding [cell envelope] -> r 1342 16 complex [cytoplasm] | several | - | - | -
r_1345_11_complex_formation | KLMA_80054_folding [cell envelope] -> r 1345 11 complex [cytoplasm] | several | - | - | -
r_1346_5_fwd_complex_formation | KLMA_80054_folding [cell envelope] -> r 1346 5 fwd complex [cytoplasm] | several | - | - | -
r_1346_5_rvs_complex_formation | KLMA_80054_folding [cell envelope] -> r 1346 5 rvs complex [cytoplasm] | several | - | - | -
r_1354_16_complex_formation | KLMA_80054_folding [cell envelope] -> r 1354 16 complex [cytoplasm] | several | - | - | -
r_1356_14_complex_formation | KLMA_80054_folding [cell envelope] -> r 1356 14 complex [cytoplasm] | several | - | - | -
r_1357_17_complex_formation | KLMA_80054_folding [cell envelope] -> r 1357 17 complex [cytoplasm] | several | - | - | -
r_1359_8_complex_formation | KLMA_80054_folding [cell envelope] -> r 1359 8 complex [cytoplasm] | several | - | - | -
r_1361_16_complex_formation | KLMA_80054_folding [cell envelope] -> r 1361 16 complex [cytoplasm] | several | - | - | -
r_1362_11_complex_formation | KLMA_80054_folding [cell envelope] -> r 1362 11 complex [cytoplasm] | several | - | - | -
r_1363_17_complex_formation | KLMA_80054_folding [cell envelope] -> r 1363 17 complex [cytoplasm] | several | - | - | -
r_1364_16_complex_formation | KLMA_80054_folding [cell envelope] -> r 1364 16 complex [cytoplasm] | several | - | - | -
r_1365_16_complex_formation | KLMA_80054_folding [cell envelope] -> r 1365 16 complex [cytoplasm] | several | - | - | -
r_1367_17_complex_formation | KLMA_80054_folding [cell envelope] -> r 1367 17 complex [cytoplasm] | several | - | - | -
r_1368_14_complex_formation | KLMA_80054_folding [cell envelope] -> r 1368 14 complex [cytoplasm] | several | - | - | -
r_1369_16_complex_formation | KLMA_80054_folding [cell envelope] -> r 1369 16 complex [cytoplasm] | several | - | - | -
r_1370_8_complex_formation | KLMA_80054_folding [cell envelope] -> r 1370 8 complex [cytoplasm] | several | - | - | -
r_1371_16_complex_formation | KLMA_80054_folding [cell envelope] -> r 1371 16 complex [cytoplasm] | several | - | - | -
r_1373_16_complex_formation | KLMA_80054_folding [cell envelope] -> r 1373 16 complex [cytoplasm] | several | - | - | -
r_1374_16_complex_formation | KLMA_80054_folding [cell envelope] -> r 1374 16 complex [cytoplasm] | several | - | - | -
r_1375_16_complex_formation | KLMA_80054_folding [cell envelope] -> r 1375 16 complex [cytoplasm] | several | - | - | -
r_1376_16_complex_formation | KLMA_80054_folding [cell envelope] -> r 1376 16 complex [cytoplasm] | several | - | - | -
r_1377_17_complex_formation | KLMA_80054_folding [cell envelope] -> r 1377 17 complex [cytoplasm] | several | - | - | -
r_1378_17_complex_formation | KLMA_80054_folding [cell envelope] -> r 1378 17 complex [cytoplasm] | several | - | - | -
r_1379_16_complex_formation | KLMA_80054_folding [cell envelope] -> r 1379 16 complex [cytoplasm] | several | - | - | -
r_1401_16_complex_formation | KLMA_80054_folding [cell envelope] -> r 1401 16 complex [cytoplasm] | several | - | - | -
r_1402_16_complex_formation | KLMA_80054_folding [cell envelope] -> r 1402 16 complex [cytoplasm] | several | - | - | -
r_1403_16_complex_formation | KLMA_80054_folding [cell envelope] -> r 1403 16 complex [cytoplasm] | several | - | - | -
r_1420_4_fwd_complex_formation | KLMA_80054_folding [cell envelope] -> r 1420 4 fwd complex [cytoplasm] | several | - | - | -
r_1420_4_rvs_complex_formation | KLMA_80054_folding [cell envelope] -> r 1420 4 rvs complex [cytoplasm] | several | - | - | -
r_1422_4_fwd_complex_formation | KLMA_80054_folding [cell envelope] -> r 1422 4 fwd complex [cytoplasm] | several | - | - | -
r_1422_4_rvs_complex_formation | KLMA_80054_folding [cell envelope] -> r 1422 4 rvs complex [cytoplasm] | several | - | - | -
r_1451_7_fwd_complex_formation | KLMA_80054_folding [cell envelope] -> r 1451 7 fwd complex [cytoplasm] | several | - | - | -
r_1451_7_rvs_complex_formation | KLMA_80054_folding [cell envelope] -> r 1451 7 rvs complex [cytoplasm] | several | - | - | -
r_1453_7_fwd_complex_formation | KLMA_80054_folding [cell envelope] -> r 1453 7 fwd complex [cytoplasm] | several | - | - | -
r_1453_7_rvs_complex_formation | KLMA_80054_folding [cell envelope] -> r 1453 7 rvs complex [cytoplasm] | several | - | - | -
r_1458_7_fwd_complex_formation | KLMA_80054_folding [cell envelope] -> r 1458 7 fwd complex [cytoplasm] | several | - | - | -
r_1458_7_rvs_complex_formation | KLMA_80054_folding [cell envelope] -> r 1458 7 rvs complex [cytoplasm] | several | - | - | -
r_1462_5_fwd_complex_formation | KLMA_80054_folding [cell envelope] -> r 1462 5 fwd complex [cytoplasm] | several | - | - | -
r_1462_5_rvs_complex_formation | KLMA_80054_folding [cell envelope] -> r 1462 5 rvs complex [cytoplasm] | several | - | - | -
r_1463_5_fwd_complex_formation | KLMA_80054_folding [cell envelope] -> r 1463 5 fwd complex [cytoplasm] | several | - | - | -
r_1463_5_rvs_complex_formation | KLMA_80054_folding [cell envelope] -> r 1463 5 rvs complex [cytoplasm] | several | - | - | -
KLMA_80062 Signal peptidase | H2O [cytoplasm] + KLMA 80062 translocate 3 [cytoplasm] -> KLMA_80062 [endoplasmic reticulum] + KLMA_80062_sp [endoplasmic reticulum] | several | - | - | -
KLMA_80062_ERNG_NG_OSTC_complex ER N-glycosylation | Glucose(3)Mannose(9)GlucoseNAc(2)-PP-dolichol [endoplasmic reticulum] + KLMA_80062 [endoplasmic reticulum] -> dolichyl phosphate[endoplasmic reticulum] + KLMA_80062_G3M9 [endoplasmic reticulum] | several | - | - | -
KLMA_80062_export sp to cytosol | KLMA_80062_sp [endoplasmic reticulum] -> KLMA 80062 sp [cytoplasm] | several | - | - | -
KLMA 80062 M9 ERADM sec Sbh1p Sss1p Ssh1p Cdc48p Ubx2p Ufd1p Npl4p complex | 8 Ubiquitin for Transfer [cytoplasm] + KLMA_80062_M9_misf_G5 [endoplasmic reticulum] -> 8 Ubiquitin [cytoplasm] + KLMA 80062 M9 misf G6 [cytoplasm] | several | - | - | -
KLMA 80062 M9 ERAD sec Dsk2p Rad23p Png1p Uba1p complex | KLMA 80062 M9 misf G6 [cytoplasm] -> 2 N-acetyl-alpha-D-glucosamine 1-phosphate [cytoplasm] + 7 D-mannose [endoplasmic reticulum] + KLMA 80062 misfolding [cytoplasm] | several | - | - | -
KLMA 80062 M8 GNG M3GNA4G2S2 mature GLER COPI formation Arf1p Gea1p Gea2p Rer1p Erd2p Cop1p Sec26p Sec27p Sec21p Ret2p Sec28p Ret3p | 2 H2O [cytoplasm] + 2 GTP [cytoplasm] + KLMA 80062 M8 GNG M3GNA4G2S2 mature[Golgi] [Golgi] -> 2 H+ [cytoplasm] + 2 phosphate [cytoplasm] + 2 GDP [cytoplasm] + KLMA 80062 M8 GNG M3GNA4G2S2 mature COPI G1 [cytoplasm] | several | - | - | -
KLMA 80062 M8 GNG M3GNA4G2S2 mature GLER COPI uncoating and fission Rer1p Ret2p Cop1p Sec27p Sec21p Bet1p | KLMA 80062 M8 GNG M3GNA4G2S2 mature COPI G1 [cytoplasm] -> KLMA_80062_mature [endoplasmic reticulum] | several | - | - | -
KLMA_80063 Signal peptidase | H2O [cytoplasm] + KLMA 80063 translocate 3 [cytoplasm] -> KLMA_80063 [endoplasmic reticulum] + KLMA_80063_sp [endoplasmic reticulum] | several | - | - | -
KLMA_80063_OG_EROG_Pmt2p_Pmt5p_Pmt1p_Pmt6p_Pmt4p_Pmt3p_complex ER O-glycosylation | dolichyl D-mannosyl phosphate [endoplasmic reticulum] + KLMA_80063 [endoplasmic reticulum] -> dolichyl phosphate[endoplasmic reticulum] + KLMA_80063_OG_M1 [endoplasmic reticulum] | several | - | - | -
KLMA_80063_export sp to cytosol | KLMA_80063_sp [endoplasmic reticulum] -> KLMA 80063 sp [cytoplasm] | several | - | - | -
KLMA 80063 OG M1 ERADM sec Sbh1p Sss1p Ssh1p Cdc48p Ubx2p Ufd1p Npl4p complex | 8 Ubiquitin for Transfer [cytoplasm] + KLMA_80063_OG_M1_misf_G5 [endoplasmic reticulum] -> 8 Ubiquitin [cytoplasm] + KLMA 80063 OG M1 misf G6 [cytoplasm] | several | - | - | -
KLMA 80063 OG M1 ERAD sec Dsk2p Rad23p Png1p Uba1p complex | KLMA 80063 OG M1 misf G6 [cytoplasm] -> D-mannose [endoplasmic reticulum] + KLMA 80063 misfolding [cytoplasm] | several | - | - | -
KLMA 80063 OG M1 GOG G2 mature GLER COPI formation Arf1p Gea1p Gea2p Rer1p Erd2p Cop1p Sec26p Sec27p Sec21p Ret2p Sec28p Ret3p | 2 H2O [cytoplasm] + 2 GTP [cytoplasm] + KLMA 80063 OG M1 GOG G2 mature[Golgi] [Golgi] -> 2 H+ [cytoplasm] + 2 phosphate [cytoplasm] + 2 GDP [cytoplasm] + KLMA 80063 OG M1 GOG G2 mature COPI G1 [cytoplasm] | several | - | - | -

Subsystem: Transport